Carbon metabolism - Pseudoduganella flava
KEGG pathway mfla01200
Organism: Pseudoduganella flava (Prokaryotes > Bacteria > Betaproteobacteria > Pseudoduganella)
Projected from a reference pathway through KEGG orthologs, so not all of it need apply to this organism.
Class: Pathway map

[Glycolysis (Embden-Meyerhof pathway), glucose => pyruvate (module M00001, complete in this genome)]
1. alpha-D-Glucose => alpha-D-Glucose 6-phosphate. ATP + alpha-D-Glucose <=> ADP + alpha-D-Glucose 6-phosphate (R01786, EC 2.7.1.2). Catalysed by glucokinase: GO485_10425, GO485_22060.
2. alpha-D-Glucose 6-phosphate <=> D-Fructose 6-phosphate (R13199, EC 5.3.1.9). Catalysed by glucose-6-phosphate isomerase: GO485_09185.
3. D-Fructose 6-phosphate => D-Fructose 1,6-bisphosphate. ATP + D-Fructose 6-phosphate <=> ADP + D-Fructose 1,6-bisphosphate (R00756, EC 2.7.1.11). Catalysed by ATP-dependent phosphofructokinase / diphosphate-dependent phosphofructokinase: GO485_02390, GO485_13020.
4. D-Fructose 1,6-bisphosphate <=> Glycerone phosphate + D-Glyceraldehyde 3-phosphate (R01068, EC 4.1.2.13). Catalysed by fructose-bisphosphate aldolase, class II: GO485_12885.
5. Glycerone phosphate <=> D-Glyceraldehyde 3-phosphate. D-Glyceraldehyde 3-phosphate <=> Glycerone phosphate (R01015, EC 5.3.1.1). Catalysed by triosephosphate isomerase (TIM): GO485_07175.
6. D-Glyceraldehyde 3-phosphate <=> 3-Phospho-D-glyceroyl phosphate. D-Glyceraldehyde 3-phosphate + Orthophosphate + NAD+ <=> 3-Phospho-D-glyceroyl phosphate + NADH + H+ (R01061, EC 1.2.1.12). Catalysed by glyceraldehyde 3-phosphate dehydrogenase (phosphorylating): gap (GO485_21960).
7. 3-Phospho-D-glyceroyl phosphate <=> 3-Phospho-D-glycerate. ATP + 3-Phospho-D-glycerate <=> ADP + 3-Phospho-D-glyceroyl phosphate (R01512, EC 2.7.2.3). Catalysed by phosphoglycerate kinase: pgk (GO485_12895).
8. 3-Phospho-D-glycerate <=> 2-Phospho-D-glycerate. 2-Phospho-D-glycerate <=> 3-Phospho-D-glycerate (R01518, EC 5.4.2.11). Catalysed by 2,3-bisphosphoglycerate-dependent phosphoglycerate mutase: gpmA (GO485_17490); 2,3-bisphosphoglycerate-dependent phosphoglycerate mutase: GO485_20360.
9. 2-Phospho-D-glycerate <=> Phosphoenolpyruvate. 2-Phospho-D-glycerate <=> Phosphoenolpyruvate + H2O (R00658, EC 4.2.1.11). Catalysed by enolase 1/2/3: GO485_08920.
10. Phosphoenolpyruvate => Pyruvate. ATP + Pyruvate <=> ADP + Phosphoenolpyruvate (R00200, EC 2.7.1.40). Catalysed by pyruvate kinase: pyk (GO485_12890).

[Citrate cycle (TCA cycle, Krebs cycle) (module M00009, complete in this genome)]
1. Acetyl-CoA + Oxaloacetate <=> Citrate. Citrate + CoA <=> Acetyl-CoA + H2O + Oxaloacetate (R00351, EC 2.3.3.1, 2.3.3.5). Catalysed by citrate synthase: gltA (GO485_07945); 2-methylcitrate synthase: prpC (GO485_24100).
2. Citrate => Isocitrate. Citrate <=> cis-Aconitate + H2O (R01325, EC 4.2.1.3). Catalysed by aconitate hydratase A / 2-methylisocitrate dehydratase: acnA (GO485_07995). Then: Isocitrate <=> cis-Aconitate + H2O (R01900, EC 4.2.1.3). Catalysed by aconitate hydratase A / 2-methylisocitrate dehydratase: acnA. Alternatively: Citrate <=> Isocitrate (R01324, EC 4.2.1.3). Catalysed by aconitate hydratase A / 2-methylisocitrate dehydratase: acnA.
3. Isocitrate => 2-Oxoglutarate. Isocitrate + NADP+ <=> Oxalosuccinate + NADPH + H+ (R01899, EC 1.1.1.42). Catalysed by isocitrate dehydrogenase: GO485_15890, GO485_24025. Then: Oxalosuccinate <=> 2-Oxoglutarate + CO2 (R00268, EC 1.1.1.42). Catalysed by isocitrate dehydrogenase: GO485_15890, GO485_24025. Alternatively: Isocitrate + NADP+ <=> 2-Oxoglutarate + CO2 + NADPH + H+ (R00267, EC 1.1.1.42). Catalysed by isocitrate dehydrogenase: GO485_15890, GO485_24025.
4. 2-Oxoglutarate + Enzyme N6-(lipoyl)lysine => [Dihydrolipoyllysine-residue succinyltransferase] S-succinyldihydrolipoyllysine. 2-Oxoglutarate + Thiamin diphosphate <=> 3-Carboxy-1-hydroxypropyl-ThPP + CO2 (R00621, EC 1.2.4.2). Catalysed by 2-oxoglutarate dehydrogenase E1 component: GO485_07905. Then: 3-Carboxy-1-hydroxypropyl-ThPP + Enzyme N6-(lipoyl)lysine <=> [Dihydrolipoyllysine-residue succinyltransferase] S-succinyldihydrolipoyllysine + Thiamin diphosphate (R03316, EC 1.2.4.2). Catalysed by 2-oxoglutarate dehydrogenase E1 component: GO485_07905. Alternatively: 2-Oxoglutarate + Enzyme N6-(lipoyl)lysine <=> [Dihydrolipoyllysine-residue succinyltransferase] S-succinyldihydrolipoyllysine + CO2 (R01700, EC 1.2.4.2). Catalysed by 2-oxoglutarate dehydrogenase E1 component: GO485_07905.
5. [Dihydrolipoyllysine-residue succinyltransferase] S-succinyldihydrolipoyllysine => Succinyl-CoA + Enzyme N6-(dihydrolipoyl)lysine. Succinyl-CoA + Enzyme N6-(dihydrolipoyl)lysine <=> CoA + [Dihydrolipoyllysine-residue succinyltransferase] S-succinyldihydrolipoyllysine (R02570, EC 2.3.1.61). Catalysed by 2-oxoglutarate dehydrogenase E2 component (dihydrolipoamide succinyltransferase): odhB (GO485_07900).
6. Enzyme N6-(dihydrolipoyl)lysine => Enzyme N6-(lipoyl)lysine. Enzyme N6-(dihydrolipoyl)lysine + NAD+ <=> Enzyme N6-(lipoyl)lysine + NADH + H+ (R07618, EC 1.8.1.4). Catalysed by dihydrolipoyl dehydrogenase: lpdA (GO485_07890), lpdA (GO485_10270), GO485_14985.
7. Succinyl-CoA <=> Succinate. ATP + Succinate + CoA <=> ADP + Orthophosphate + Succinyl-CoA (R00405, EC 6.2.1.5). Catalysed by succinyl-CoA synthetase alpha subunit: sucD (GO485_12965); succinyl-CoA synthetase beta subunit: sucC (GO485_12970). Alternatively: Succinyl-CoA + Acetate <=> Acetyl-CoA + Succinate (R10343, EC 2.8.3.18). Catalysed by succinyl-CoA:acetate CoA-transferase: GO485_08045.
8. Succinate <=> Fumarate. Quinone + Succinate <=> Hydroquinone + Fumarate (R02164, EC 1.3.5.1). Catalysed by succinate dehydrogenase flavoprotein subunit: GO485_07960; succinate dehydrogenase iron-sulfur subunit: sdhB (GO485_07955); succinate dehydrogenase cytochrome b subunit: sdhC (GO485_07970); succinate dehydrogenase membrane anchor subunit: sdhD (GO485_07965).
9. Fumarate <=> (S)-Malate. (S)-Malate <=> Fumarate + H2O (R01082, EC 4.2.1.2). Catalysed by fumarate hydratase, class I: GO485_22295; fumarate hydratase, class II: fumC (GO485_23090).
10. (S)-Malate => Oxaloacetate. (S)-Malate + NAD+ <=> Oxaloacetate + NADH + H+ (R00342, EC 1.1.1.37). Catalysed by malate dehydrogenase: GO485_07980. Alternatively: (S)-Malate + Quinone <=> Oxaloacetate + Hydroquinone (R00361, EC 1.1.5.4). Catalysed by malate dehydrogenase (quinone): mqo (GO485_08910).

[Methylcitrate cycle (module M00982, complete in this genome)]
1. Oxaloacetate + Propanoyl-CoA <=> 2-Methylcitrate. 2-Methylcitrate + CoA <=> Propanoyl-CoA + Oxaloacetate + H2O (R00931, EC 2.3.3.5). Catalysed by 2-methylcitrate synthase: prpC.
2. 2-Methylcitrate => 2-Methyl-trans-aconitate. 2-Methylcitrate <=> 2-Methyl-trans-aconitate + H2O (R11263, EC 4.2.1.117). Catalysed by 2-methylcitrate dehydratase (2-methyl-trans-aconitate forming): acnD (GO485_24105).
3. 2-Methyl-trans-aconitate <=> (Z)-But-2-ene-1,2,3-tricarboxylate (R11264, EC 5.3.3.-). Catalysed by 2-methylaconitate isomerase: prpF (GO485_24110).
4. (Z)-But-2-ene-1,2,3-tricarboxylate <=> (2S,3R)-3-Hydroxybutane-1,2,3-tricarboxylate. (2S,3R)-3-Hydroxybutane-1,2,3-tricarboxylate <=> (Z)-But-2-ene-1,2,3-tricarboxylate + H2O (R04425, EC 4.2.1.99). Catalysed by aconitate hydratase A / 2-methylisocitrate dehydratase: acnA.
5. (2S,3R)-3-Hydroxybutane-1,2,3-tricarboxylate <=> Succinate. (2S,3R)-3-Hydroxybutane-1,2,3-tricarboxylate <=> Pyruvate + Succinate (R00409, EC 4.1.3.30). Catalysed by isocitrate/methylisocitrate lyase: aceA (GO485_06115); methylisocitrate lyase: prpB (GO485_24095).
6. Succinate <=> Fumarate. Reaction R02164 (GO485_07960, sdhB, sdhC, sdhD), as in step 8 of module M00009.
7. Fumarate <=> (S)-Malate. Reaction R01082 (GO485_22295, fumC), as in step 9 of module M00009.
8. (S)-Malate => Oxaloacetate. Reaction R00342 (GO485_07980), as in step 10 of module M00009. Alternatively: Reaction R00361 (mqo), as in step 10 of module M00009.

[Pentose phosphate pathway, non-oxidative phase, fructose-6P => ribose-5P (module M00007, complete in this genome)]
1. D-Fructose 6-phosphate + D-Glyceraldehyde 3-phosphate <=> D-Erythrose 4-phosphate + D-Xylulose 5-phosphate (R01067, EC 2.2.1.1). Catalysed by transketolase: tkt (GO485_21955).
2. D-Erythrose 4-phosphate + D-Fructose 6-phosphate <=> Sedoheptulose 7-phosphate + D-Glyceraldehyde 3-phosphate. Sedoheptulose 7-phosphate + D-Glyceraldehyde 3-phosphate <=> D-Erythrose 4-phosphate + D-Fructose 6-phosphate (R08575, EC 2.2.1.2). Catalysed by transaldolase: tal (GO485_09245).
3. Sedoheptulose 7-phosphate + D-Glyceraldehyde 3-phosphate <=> D-Ribose 5-phosphate + D-Xylulose 5-phosphate (R01641, EC 2.2.1.1). Catalysed by transketolase: tkt.
4. D-Xylulose 5-phosphate <=> D-Ribulose 5-phosphate. D-Ribulose 5-phosphate <=> D-Xylulose 5-phosphate (R01529, EC 5.1.3.1). Catalysed by ribulose-phosphate 3-epimerase: GO485_19715.
5. D-Ribulose 5-phosphate <=> D-Ribose 5-phosphate. D-Ribose 5-phosphate <=> D-Ribulose 5-phosphate (R01056, EC 5.3.1.6). Catalysed by ribose 5-phosphate isomerase A: rpiA (GO485_09085).

[Glyoxylate cycle (module M00012, complete in this genome)]
1. Acetyl-CoA + Oxaloacetate <=> Citrate. Reaction R00351 (gltA, prpC), as in step 1 of module M00009.
2. Citrate => cis-Aconitate. Reaction R01325 (acnA), as in step 2 of module M00009.
3. cis-Aconitate => Isocitrate. Reaction R01900 (acnA), as in step 2 of module M00009.
4. Isocitrate => Glyoxylate. Isocitrate <=> Succinate + Glyoxylate (R00479, EC 4.1.3.1). Catalysed by isocitrate/methylisocitrate lyase: aceA.
5. Acetyl-CoA + Glyoxylate <=> (S)-Malate. (S)-Malate + CoA <=> Acetyl-CoA + H2O + Glyoxylate (R00472, EC 2.3.3.9). Catalysed by malate synthase: GO485_00140.
6. (S)-Malate <=> Oxaloacetate. Reaction R00342 (GO485_07980), as in step 10 of module M00009.

[Glycine cleavage system (module M00621, complete in this genome)]
1. Glycine + Lipoylprotein <=> [Protein]-S8-aminomethyldihydrolipoyllysine + CO2 (R03425, EC 1.4.4.2). Catalysed by glycine cleavage system P protein (glycine dehydrogenase): gcvP (GO485_04430).
2. [Protein]-S8-aminomethyldihydrolipoyllysine + Tetrahydrofolate <=> Dihydrolipoylprotein + 5,10-Methylenetetrahydrofolate + Ammonia (R04125, EC 2.1.2.10). Catalysed by glycine cleavage system T protein (aminomethyltransferase): gcvT (GO485_04420).
3. Dihydrolipoylprotein => Lipoylprotein. Dihydrolipoylprotein + NAD+ <=> Lipoylprotein + NADH + H+ (R03815, EC 1.8.1.4). Catalysed by dihydrolipoyl dehydrogenase: lpdA, GO485_14985.
4. From the substrate of step 2: Glycine + Tetrahydrofolate => Ammonia + 5,10-Methylenetetrahydrofolate. Glycine + Tetrahydrofolate + NAD+ <=> 5,10-Methylenetetrahydrofolate + Ammonia + CO2 + NADH + H+ (R01221, EC 1.4.1.27). Catalysed by glycine cleavage system P protein (glycine dehydrogenase): gcvP; dihydrolipoyl dehydrogenase: lpdA, GO485_14985; glycine cleavage system T protein (aminomethyltransferase): gcvT; glycine cleavage system H protein: gcvH (GO485_04425).

[Serine biosynthesis, glycerate-3P => serine (module M00020, complete in this genome)]
1. 3-Phospho-D-glycerate => 3-Phosphonooxypyruvate. 3-Phospho-D-glycerate + NAD+ <=> 3-Phosphonooxypyruvate + NADH + H+ (R01513, EC 1.1.1.95). Catalysed by D-3-phosphoglycerate dehydrogenase / 2-oxoglutarate reductase: GO485_14780.
2. 3-Phosphonooxypyruvate => O-Phospho-L-serine. O-Phospho-L-serine + 2-Oxoglutarate <=> 3-Phosphonooxypyruvate + L-Glutamate (R04173, EC 2.6.1.52). Catalysed by phosphoserine aminotransferase: serC (GO485_23250).
3. O-Phospho-L-serine => L-Serine. O-Phospho-L-serine + H2O <=> L-Serine + Orthophosphate (R00582, EC 3.1.3.3). Catalysed by phosphoserine phosphatase: serB (GO485_29705).

[Cysteine biosynthesis, serine => cysteine (module M00021, complete in this genome)]
1. L-Serine => O-Acetyl-L-serine. L-Serine + Acetyl-CoA <=> O-Acetyl-L-serine + CoA (R00586, EC 2.3.1.30). Catalysed by serine O-acetyltransferase: GO485_05135, GO485_23900, cysE (GO485_26805).
2. O-Acetyl-L-serine + Hydrogen sulfide => L-Cysteine. O-Acetyl-L-serine + Hydrogen sulfide <=> L-Cysteine + Acetate (R00897, EC 2.5.1.47). Catalysed by cysteine synthase: cysK (GO485_12800).

[Reductive pentose phosphate cycle (Calvin cycle) (module M00165, partly present)]
1. CO2 + D-Ribulose 1,5-bisphosphate => 3-Phospho-D-glycerate. Reaction R00024. No gene is listed for this step.
2. 3-Phospho-D-glycerate <=> 3-Phospho-D-glyceroyl phosphate. Reaction R01512 (pgk), as in step 7 of module M00001.
3. 3-Phospho-D-glyceroyl phosphate <=> D-Glyceraldehyde 3-phosphate. Reaction R01061 (gap), as in step 6 of module M00001.
4. D-Glyceraldehyde 3-phosphate <=> Glycerone phosphate. Reaction R01015 (GO485_07175), as in step 5 of module M00001.
5. D-Glyceraldehyde 3-phosphate + Glycerone phosphate <=> D-Fructose 1,6-bisphosphate. Reaction R01068 (GO485_12885), as in step 4 of module M00001.
6. D-Fructose 1,6-bisphosphate => D-Fructose 6-phosphate. D-Fructose 1,6-bisphosphate + H2O <=> D-Fructose 6-phosphate + Orthophosphate (R00762, EC 3.1.3.11). Catalysed by fructose-1,6-bisphosphatase I: GO485_10830.
7. D-Fructose 6-phosphate + D-Glyceraldehyde 3-phosphate <=> D-Erythrose 4-phosphate + D-Xylulose 5-phosphate. Reaction R01067 (tkt), as in step 1 of module M00007.
8. D-Erythrose 4-phosphate + Glycerone phosphate => Sedoheptulose 1,7-bisphosphate. Sedoheptulose 1,7-bisphosphate <=> Glycerone phosphate + D-Erythrose 4-phosphate (R01829, EC 4.1.2.13). Catalysed by fructose-bisphosphate aldolase, class II: GO485_12885.
9. From the product of step 7: D-Erythrose 4-phosphate + D-Fructose 6-phosphate <=> Sedoheptulose 7-phosphate + D-Glyceraldehyde 3-phosphate. Reaction R08575 (tal), as in step 2 of module M00007.
10. From the product of step 8: Sedoheptulose 1,7-bisphosphate => Sedoheptulose 7-phosphate. Reaction R01845. No gene is listed for this step.
11. Sedoheptulose 7-phosphate + D-Glyceraldehyde 3-phosphate <=> D-Ribose 5-phosphate + D-Xylulose 5-phosphate. Reaction R01641 (tkt), as in step 3 of module M00007.
12. D-Ribose 5-phosphate <=> D-Ribulose 5-phosphate. Reaction R01056 (rpiA), as in step 5 of module M00007.
13. From the product of step 11: D-Xylulose 5-phosphate <=> D-Ribulose 5-phosphate. Reaction R01529 (GO485_19715), as in step 4 of module M00007.
14. D-Ribulose 5-phosphate => D-Ribulose 1,5-bisphosphate. Reaction R01523. No gene is listed for this step.

[Pentose phosphate pathway (Pentose phosphate cycle) (module M00004, partly present)]
1. beta-D-Glucose 6-phosphate => D-Glucono-1,5-lactone 6-phosphate. beta-D-Glucose 6-phosphate + NADP+ <=> D-Glucono-1,5-lactone 6-phosphate + NADPH + H+ (R02736, EC 1.1.1.363, 1.1.1.49). Catalysed by glucose-6-phosphate 1-dehydrogenase: zwf (GO485_09195), zwf (GO485_22360). Alternatively: beta-D-Glucose 6-phosphate + NAD+ <=> D-Glucono-1,5-lactone 6-phosphate + NADH + H+ (R10907, EC 1.1.1.363). Catalysed by glucose-6-phosphate 1-dehydrogenase: zwf.
2. D-Glucono-1,5-lactone 6-phosphate => 6-Phospho-D-gluconate. Reaction R02035. No gene is listed for this step.
3. 6-Phospho-D-gluconate => D-Ribulose 5-phosphate. Reaction R01528 or R10221. No gene is listed for this step.
4. D-Ribulose 5-phosphate <=> D-Xylulose 5-phosphate. Reaction R01529 (GO485_19715), as in step 4 of module M00007.
5. From the product of step 3: D-Ribulose 5-phosphate <=> D-Ribose 5-phosphate. Reaction R01056 (rpiA), as in step 5 of module M00007.
6. D-Ribose 5-phosphate + D-Xylulose 5-phosphate <=> Sedoheptulose 7-phosphate + D-Glyceraldehyde 3-phosphate. Reaction R01641 (tkt), as in step 3 of module M00007.
7. Sedoheptulose 7-phosphate + D-Glyceraldehyde 3-phosphate <=> D-Erythrose 4-phosphate + D-Fructose 6-phosphate. Reaction R08575 (tal), as in step 2 of module M00007.
8. D-Erythrose 4-phosphate + D-Xylulose 5-phosphate <=> D-Fructose 6-phosphate + D-Glyceraldehyde 3-phosphate. Reaction R01067 (tkt), as in step 1 of module M00007.
9. D-Fructose 6-phosphate <=> alpha-D-Glucose 6-phosphate. Reaction R13199 (GO485_09185), as in step 2 of module M00001.
10. alpha-D-Glucose 6-phosphate <=> beta-D-Glucose 6-phosphate (R02739, EC 5.3.1.9). Catalysed by glucose-6-phosphate isomerase: GO485_09185.

[Photorespiration (module M00532, partly present)]
1. D-Ribulose 1,5-bisphosphate => 2-Phosphoglycolate + 3-Phospho-D-glycerate. Reaction R03140. No gene is listed for this step.
2. 2-Phosphoglycolate => Glycolate. Reaction R01334. No gene is listed for this step.
3. Glycolate + Oxygen => Glyoxylate + Hydrogen peroxide. Reaction R00475. No gene is listed for this step.
4. Hydrogen peroxide => Oxygen. 2 Hydrogen peroxide <=> Oxygen + 2 H2O (R00009, EC 1.11.1.6). Catalysed by catalase: GO485_08025, GO485_14765, GO485_29350.
5. From the product of step 3: Glyoxylate + L-Glutamate => 2-Oxoglutarate + Glycine. Glycine + 2-Oxoglutarate <=> Glyoxylate + L-Glutamate (R00372, EC 2.6.1.44). Catalysed by alanine-glyoxylate transaminase / serine-glyoxylate transaminase / serine-pyruvate transaminase: GO485_27570.
- Alternative to step 5: Glyoxylate => Glycine. L-Alanine + Glyoxylate <=> Pyruvate + Glycine (R00369, EC 2.6.1.44). Catalysed by alanine-glyoxylate transaminase / serine-glyoxylate transaminase / serine-pyruvate transaminase: GO485_27570.
6. Glycine => L-Serine. 5,10-Methylenetetrahydrofolate + Glycine + H2O <=> Tetrahydrofolate + L-Serine (R00945, EC 2.1.2.1). Catalysed by glycine hydroxymethyltransferase: GO485_24725.
7. L-Serine + Glyoxylate <=> Hydroxypyruvate + Glycine (R00588, EC 2.6.1.45). Catalysed by alanine-glyoxylate transaminase / serine-glyoxylate transaminase / serine-pyruvate transaminase: GO485_27570.
8. Hydroxypyruvate => D-Glycerate. D-Glycerate + NAD+ <=> Hydroxypyruvate + NADH + H+ (R01388, EC 1.1.1.29). Catalysed by glycerate dehydrogenase: GO485_27990.
9. D-Glycerate => 3-Phospho-D-glycerate. Reaction R01514. No gene is listed for this step.
10. From the product of step 7: Glycine => Ammonia. Reaction R01221 (gcvP, lpdA, GO485_14985, gcvT, gcvH), as in step 4 of module M00621.

[Semi-phosphorylative Entner-Doudoroff pathway, gluconate => glycerate-3P (module M00308, partly present)]
1. D-Gluconic acid => 2-Dehydro-3-deoxy-D-gluconate. Reaction R01538. No gene is listed for this step.
2. 2-Dehydro-3-deoxy-D-gluconate => 2-Dehydro-3-deoxy-6-phospho-D-gluconate. ATP + 2-Dehydro-3-deoxy-D-gluconate <=> ADP + 2-Dehydro-3-deoxy-6-phospho-D-gluconate (R01541, EC 2.7.1.45). Catalysed by 2-dehydro-3-deoxygluconokinase: GO485_28720.
3. 2-Dehydro-3-deoxy-6-phospho-D-gluconate <=> D-Glyceraldehyde 3-phosphate + Pyruvate (R05605, EC 4.1.2.14). Catalysed by 2-dehydro-3-deoxyphosphogluconate aldolase / (4S)-4-hydroxy-2-oxoglutarate aldolase: eda (GO485_09175).
4. D-Glyceraldehyde 3-phosphate <=> 3-Phospho-D-glyceroyl phosphate. Reaction R01061 (gap), as in step 6 of module M00001.
5. 3-Phospho-D-glyceroyl phosphate <=> 3-Phospho-D-glycerate. Reaction R01512 (pgk), as in step 7 of module M00001.

[C4-dicarboxylic acid cycle, NADP - malic enzyme type (module M00172, partly present)]
1. Phosphoenolpyruvate => Oxaloacetate. Orthophosphate + Oxaloacetate <=> H2O + Phosphoenolpyruvate + CO2 (R00345, EC 4.1.1.31). Catalysed by phosphoenolpyruvate carboxylase: GO485_25525.
2. Oxaloacetate <=> (S)-Malate. Reaction R00343. No gene is listed for this step.
3. (S)-Malate <=> Pyruvate + CO2. (S)-Malate + NADP+ <=> Pyruvate + CO2 + NADPH + H+ (R00216, EC 1.1.1.40). Catalysed by malate dehydrogenase (oxaloacetate-decarboxylating)(NADP+): GO485_02450, GO485_12735.
4. Pyruvate => Phosphoenolpyruvate. Reaction R00206. No gene is listed for this step.

[Further reactions]
- Acetyl-CoA => Malonyl-CoA. ATP + Acetyl-CoA + HCO3- <=> ADP + Orthophosphate + Malonyl-CoA (R00742, EC 6.4.1.2). Catalysed by acetyl-CoA carboxylase, biotin carboxylase subunit: accC (GO485_11945); acetyl-CoA carboxylase carboxyl transferase subunit alpha: GO485_26895; acetyl-CoA carboxylase carboxyl transferase subunit beta: GO485_08555; acetyl-CoA carboxylase biotin carboxyl carrier protein: GO485_11940.
- 3-Methylfumaryl-CoA => (3S)-Citramalyl-CoA. 3-Methylfumaryl-CoA + H2O <=> (3S)-Citramalyl-CoA (R09282, EC 4.2.1.153). Catalysed by 3-methylfumaryl-CoA hydratase: GO485_26100.
- (S)-3-Hydroxybutanoyl-CoA <=> Acetoacetyl-CoA. (S)-3-Hydroxybutanoyl-CoA + NAD+ <=> Acetoacetyl-CoA + NADH + H+ (R01975, EC 1.1.1.35). Catalysed by 3-hydroxyacyl-CoA dehydrogenase: GO485_01285, GO485_18790.
- Acetoacetyl-CoA <=> Acetyl-CoA. 2 Acetyl-CoA <=> CoA + Acetoacetyl-CoA (R00238, EC 2.3.1.9). Catalysed by acetyl-CoA C-acetyltransferase: GO485_15255, GO485_16700, GO485_27240.
- Pyruvate => Phosphoenolpyruvate. ATP + Pyruvate + H2O <=> AMP + Phosphoenolpyruvate + Orthophosphate (R00199, EC 2.7.9.2). Catalysed by pyruvate, water dikinase: ppsA (GO485_04110).
- Acetoacetyl-CoA <=> (R)-3-Hydroxybutanoyl-CoA. (R)-3-Hydroxybutanoyl-CoA + NADP+ <=> Acetoacetyl-CoA + NADPH + H+ (R01977, EC 1.1.1.36). Catalysed by acetoacetyl-CoA reductase: phbB (GO485_02070), phbB (GO485_16705).
- (R)-3-Hydroxybutanoyl-CoA <=> Crotonoyl-CoA. (R)-3-Hydroxybutanoyl-CoA <=> Crotonoyl-CoA + H2O (R03027, EC 4.2.1.55). Catalysed by 3-hydroxybutyryl-CoA dehydratase: GO485_05505.
- Acetate => Acetyl-CoA. ATP + Acetate + CoA <=> AMP + Diphosphate + Acetyl-CoA (R00235, EC 6.2.1.1). Catalysed by acetyl-CoA synthetase: acs (GO485_22310).
- 10-Formyltetrahydrofolate => 5,10-Methenyltetrahydrofolate. 5,10-Methenyltetrahydrofolate + H2O <=> 10-Formyltetrahydrofolate + H+ (R01655, EC 3.5.4.9). Catalysed by methylenetetrahydrofolate dehydrogenase (NADP+) / methenyltetrahydrofolate cyclohydrolase: folD (GO485_10290).
- 5,10-Methenyltetrahydrofolate => 5,10-Methylenetetrahydrofolate. 5,10-Methylenetetrahydrofolate + NADP+ <=> 5,10-Methenyltetrahydrofolate + NADPH (R01220, EC 1.5.1.5). Catalysed by methylenetetrahydrofolate dehydrogenase (NADP+) / methenyltetrahydrofolate cyclohydrolase: folD.
- 5,10-Methylenetetrahydrofolate => 5-Methyltetrahydrofolate. 5-Methyltetrahydrofolate + NAD+ <=> 5,10-Methylenetetrahydrofolate + NADH + H+ (R07168, EC 1.5.1.54). Catalysed by methylenetetrahydrofolate reductase (NADH): metF (GO485_17660).
- Propanoyl-CoA => Propenoyl-CoA. Electron-transferring flavoprotein + Propanoyl-CoA <=> Reduced electron-transferring flavoprotein + Propenoyl-CoA (R04432, EC 1.3.8.1). Catalysed by butyryl-CoA dehydrogenase: GO485_15265.
- 3-Oxopropanoate => Acetyl-CoA. 3-Oxopropanoate + CoA + NAD+ <=> Acetyl-CoA + CO2 + NADH + H+ (R00705, EC 1.2.1.18, 1.2.1.27). Catalysed by malonate-semialdehyde dehydrogenase (acetylating) / methylmalonate-semialdehyde dehydrogenase: mmsA (GO485_21530).
- 3-Oxopropanoate => Acetyl-CoA. 3-Oxopropanoate + CoA + NADP+ <=> Acetyl-CoA + CO2 + NADPH + H+ (R00706, EC 1.2.1.18). Catalysed by malonate-semialdehyde dehydrogenase (acetylating) / methylmalonate-semialdehyde dehydrogenase: mmsA.
- 6-Phospho-D-gluconate => 2-Dehydro-3-deoxy-6-phospho-D-gluconate. 6-Phospho-D-gluconate <=> 2-Dehydro-3-deoxy-6-phospho-D-gluconate + H2O (R02036, EC 4.2.1.12). Catalysed by phosphogluconate dehydratase: GO485_09180.
- D-Ribose 5-phosphate <=> 5-Phospho-alpha-D-ribose 1-diphosphate. ATP + D-Ribose 5-phosphate <=> AMP + 5-Phospho-alpha-D-ribose 1-diphosphate (R01049, EC 2.7.6.1). Catalysed by ribose-phosphate pyrophosphokinase: prs (GO485_00840), prs (GO485_05530), prs (GO485_18510).
- 2-Oxoglutarate <=> L-Glutamate. L-Glutamate + NADP+ + H2O <=> 2-Oxoglutarate + Ammonia + NADPH + H+ (R00248, EC 1.4.1.3). Catalysed by glutamate dehydrogenase (NAD(P)+): GO485_26395.
- Pyruvate => Acetyl-CoA. Pyruvate + CoA + NAD+ <=> Acetyl-CoA + CO2 + NADH + H+ (R00209, EC 1.2.1.104). Catalysed by pyruvate dehydrogenase E1 component: aceE (GO485_10280); dihydrolipoyl dehydrogenase: lpdA, GO485_14985; pyruvate dehydrogenase E2 component (dihydrolipoyllysine-residue acetyltransferase): aceF (GO485_10275).
- Butanoyl-CoA => Crotonoyl-CoA. Butanoyl-CoA + FAD <=> FADH2 + Crotonoyl-CoA (R01175, EC 1.3.8.1). Catalysed by butyryl-CoA dehydrogenase: GO485_15265.
- (S)-3-Hydroxybutanoyl-CoA <=> Acetoacetyl-CoA. (S)-3-Hydroxybutanoyl-CoA + NADP+ <=> Acetoacetyl-CoA + NADPH + H+ (R01976, EC 1.1.1.157). Catalysed by 3-hydroxybutyryl-CoA dehydrogenase: paaC (GO485_12240).
- 2-Oxoglutarate => Succinyl-CoA. 2-Oxoglutarate + CoA + NAD+ <=> Succinyl-CoA + CO2 + NADH + H+ (R08549, EC 1.2.1.105). Catalysed by 2-oxoglutarate dehydrogenase E1 component: GO485_07905; dihydrolipoyl dehydrogenase: lpdA, GO485_14985; 2-oxoglutarate dehydrogenase E2 component (dihydrolipoamide succinyltransferase): odhB.
- alpha-D-Glucose 6-phosphate <=> beta-D-Fructose 6-phosphate (R02740, EC 5.3.1.9). Catalysed by glucose-6-phosphate isomerase: GO485_09185.
- L-Serine => Ammonia + Pyruvate. L-Serine <=> Pyruvate + Ammonia (R00220, EC 4.3.1.17, 4.3.1.19). Catalysed by L-serine dehydratase: GO485_01560; threonine dehydratase: GO485_06585, ilvA (GO485_18670).
- Formate => CO2. Formate + NAD+ <=> H+ + CO2 + NADH (R00519, EC 1.17.1.9). Catalysed by formate dehydrogenase major subunit: GO485_18840, fdnG (GO485_28585); formate dehydrogenase iron-sulfur subunit: GO485_18845, fdxH (GO485_28580); formate dehydrogenase subunit delta: GO485_18835; formate dehydrogenase subunit gamma: GO485_18850, GO485_28575.
- D-Gluconic acid => 6-Phospho-D-gluconate. ATP + D-Gluconic acid <=> ADP + 6-Phospho-D-gluconate (R01737, EC 2.7.1.12). Catalysed by gluconokinase: GO485_27440.
- Formaldehyde => Formate. S-Formylglutathione + H2O <=> Formate + Glutathione (R00527, EC 3.1.2.12). Catalysed by S-formylglutathione hydrolase: fghA (GO485_05275).
- Formaldehyde => Formate. Glutathione + Formaldehyde <=> S-(Hydroxymethyl)glutathione (R06982, EC 4.4.1.22). Catalysed by S-(hydroxymethyl)glutathione synthase: gfa (GO485_25000).
- Formaldehyde => Formate. S-(Hydroxymethyl)glutathione + NAD+ <=> S-Formylglutathione + NADH + H+ (R06983, EC 1.1.1.284). Catalysed by S-(hydroxymethyl)glutathione dehydrogenase / alcohol dehydrogenase: GO485_20475, GO485_24995.
- Links beta-D-Glucose and D-Glucono-1,5-lactone. beta-D-Glucose + NAD+ <=> D-Glucono-1,5-lactone + NADH + H+ (R01520, EC 1.1.1.47). Catalysed by glucose 1-dehydrogenase: GO485_22695.
- D-Glucono-1,5-lactone => D-Gluconic acid. D-Glucono-1,5-lactone + H2O <=> D-Gluconic acid (R01519, EC 3.1.1.17). Catalysed by gluconolactonase: GO485_25490.
- Links beta-D-Glucose and D-Glucono-1,5-lactone. beta-D-Glucose + NADP+ <=> D-Glucono-1,5-lactone + NADPH + H+ (R01521, EC 1.1.1.47). Catalysed by glucose 1-dehydrogenase: GO485_22695.

[Modules complete in this genome]
- Serine biosynthesis, glycerate-3P => serine (M00020)
- Cysteine biosynthesis, serine => cysteine (M00021)
- Citrate cycle, first carbon oxidation, oxaloacetate => 2-oxoglutarate (M00010)
- Citrate cycle, second carbon oxidation, 2-oxoglutarate => oxaloacetate (M00011)
- Glyoxylate cycle (M00012)
- Glycolysis, core module involving three-carbon compounds (M00002)
- PRPP biosynthesis, ribose-5P => PRPP (M00005)
- Glycolysis (Embden-Meyerhof pathway), glucose => pyruvate (M00001)
- Pentose phosphate pathway, non-oxidative phase, fructose-6P => ribose-5P (M00007)
- Citrate cycle (TCA cycle, Krebs cycle) (M00009)
- Glycine cleavage system (M00621)
- CAM (Crassulacean acid metabolism), dark (M00168)
- Pyruvate oxidation, pyruvate => acetyl-CoA (M00307)
- Methylcitrate cycle (M00982)
